Pathway: Biosynthesis of secondary metabolites - Paenibacillus tundrae (part 1 of 2)
KEGG pathway ptun01110
Organism: Paenibacillus tundrae (Prokaryotes > Bacteria > Bacilli > Paenibacillus)
Projected from a reference pathway through KEGG orthologs, so not all of it need apply to this organism.
Only part of this genome's gene assignments is listed here.
Class: Pathway map

Valine/isoleucine biosynthesis, pyruvate => valine / 2-oxobutanoate => isoleucine (module M00019, complete in this genome)
1) Pyruvate <=> (S)-2-Acetolactate. (S)-2-Acetolactate + CO2 <=> 2 Pyruvate (R00226, EC 2.2.1.6). Catalysed by acetolactate synthase I/III small subunit: ilvN (V6W81_08445).
2) (S)-2-Acetolactate <=> 3-Hydroxy-3-methyl-2-oxobutanoic acid (R05071, EC 1.1.1.86). Catalysed by ketol-acid reductoisomerase: ilvC (V6W81_08450).
3) 3-Hydroxy-3-methyl-2-oxobutanoic acid <=> (R)-2,3-Dihydroxy-3-methylbutanoate. (R)-2,3-Dihydroxy-3-methylbutanoate + NADP+ <=> 3-Hydroxy-3-methyl-2-oxobutanoic acid + NADPH + H+ (R04440, EC 1.1.1.86). Catalysed by ketol-acid reductoisomerase: ilvC.
Alternative to steps 2-3: (S)-2-Acetolactate => (R)-2,3-Dihydroxy-3-methylbutanoate. (R)-2,3-Dihydroxy-3-methylbutanoate + NADP+ <=> (S)-2-Acetolactate + NADPH + H+ (R04439, EC 1.1.1.86). Catalysed by ketol-acid reductoisomerase: ilvC.
4) (R)-2,3-Dihydroxy-3-methylbutanoate <=> 3-Methyl-2-oxobutanoic acid. (R)-2,3-Dihydroxy-3-methylbutanoate <=> 3-Methyl-2-oxobutanoic acid + H2O (R04441, EC 4.2.1.9). Catalysed by dihydroxy-acid dehydratase: ilvD (V6W81_22415).
5) 3-Methyl-2-oxobutanoic acid <=> L-Valine. L-Valine + 2-Oxoglutarate <=> 3-Methyl-2-oxobutanoic acid + L-Glutamate (R01214, EC 2.6.1.42). Catalysed by branched-chain amino acid aminotransferase: ilvE (V6W81_22750).
6) New starting compound: 2-Oxobutanoate <=> (S)-2-Aceto-2-hydroxybutanoate. Pyruvate + 2-Oxobutanoate <=> (S)-2-Aceto-2-hydroxybutanoate + CO2 (R08648, EC 2.2.1.6). Catalysed by acetolactate synthase I/III small subunit: ilvN.
7) (S)-2-Aceto-2-hydroxybutanoate <=> (R)-3-Hydroxy-3-methyl-2-oxopentanoate (R05069, EC 1.1.1.86). Catalysed by ketol-acid reductoisomerase: ilvC.
8) (R)-3-Hydroxy-3-methyl-2-oxopentanoate <=> (R)-2,3-Dihydroxy-3-methylpentanoate. (R)-2,3-Dihydroxy-3-methylpentanoate + NADP+ <=> (R)-3-Hydroxy-3-methyl-2-oxopentanoate + NADPH + H+ (R05068, EC 1.1.1.86). Catalysed by ketol-acid reductoisomerase: ilvC.
9) (R)-2,3-Dihydroxy-3-methylpentanoate <=> (S)-3-Methyl-2-oxopentanoic acid. (R)-2,3-Dihydroxy-3-methylpentanoate <=> (S)-3-Methyl-2-oxopentanoic acid + H2O (R05070, EC 4.2.1.9). Catalysed by dihydroxy-acid dehydratase: ilvD.
10) (S)-3-Methyl-2-oxopentanoic acid <=> L-Isoleucine. L-Isoleucine + 2-Oxoglutarate <=> (S)-3-Methyl-2-oxopentanoic acid + L-Glutamate (R02199, EC 2.6.1.42). Catalysed by branched-chain amino acid aminotransferase: ilvE.

Histidine biosynthesis, PRPP => histidine (module M00026, complete in this genome)
1) 5-Phospho-alpha-D-ribose 1-diphosphate <=> 1-(5-Phospho-D-ribosyl)-ATP. 1-(5-Phospho-D-ribosyl)-ATP + Diphosphate <=> ATP + 5-Phospho-alpha-D-ribose 1-diphosphate (R01071, EC 2.4.2.17). Catalysed by ATP phosphoribosyltransferase: hisG (V6W81_00760).
2) 1-(5-Phospho-D-ribosyl)-ATP <=> Phosphoribosyl-AMP. 1-(5-Phospho-D-ribosyl)-ATP + H2O <=> Phosphoribosyl-AMP + Diphosphate (R04035, EC 3.6.1.31). Catalysed by phosphoribosyl-AMP cyclohydrolase / phosphoribosyl-ATP pyrophosphohydrolase: hisIE (V6W81_00790).
3) Phosphoribosyl-AMP <=> 5-(5-Phospho-D-ribosylaminoformimino)-1-(5-phosphoribosyl)-imidazole-4-carboxamide. Phosphoribosyl-AMP + H2O <=> 5-(5-Phospho-D-ribosylaminoformimino)-1-(5-phosphoribosyl)-imidazole-4-carboxamide (R04037, EC 3.5.4.19). Catalysed by phosphoribosyl-AMP cyclohydrolase / phosphoribosyl-ATP pyrophosphohydrolase: hisIE.
4) 5-(5-Phospho-D-ribosylaminoformimino)-1-(5-phosphoribosyl)-imidazole-4-carboxamide <=> N-(5'-Phospho-D-1'-ribulosylformimino)-5-amino-1-(5''-phospho-D-ribosyl)-4-imidazolecarboxamide. Reaction R04640.
5) N-(5'-Phospho-D-1'-ribulosylformimino)-5-amino-1-(5''-phospho-D-ribosyl)-4-imidazolecarboxamide <=> D-erythro-1-(Imidazol-4-yl)glycerol 3-phosphate. N-(5'-Phospho-D-1'-ribulosylformimino)-5-amino-1-(5''-phospho-D-ribosyl)-4-imidazolecarboxamide + L-Glutamine <=> D-erythro-1-(Imidazol-4-yl)glycerol 3-phosphate + 1-(5'-Phosphoribosyl)-5-amino-4-imidazolecarboxamide + L-Glutamate (R04558, EC 4.3.2.10). Catalysed by imidazole glycerol-phosphate synthase subunit HisF: hisF (V6W81_00785); imidazole glycerol-phosphate synthase subunit HisH: hisH (V6W81_00775).
6) D-erythro-1-(Imidazol-4-yl)glycerol 3-phosphate <=> 3-(Imidazol-4-yl)-2-oxopropyl phosphate. Reaction R03457.
7) 3-(Imidazol-4-yl)-2-oxopropyl phosphate <=> L-Histidinol phosphate. L-Histidinol phosphate + 2-Oxoglutarate <=> 3-(Imidazol-4-yl)-2-oxopropyl phosphate + L-Glutamate (R03243, EC 2.6.1.9). Catalysed by histidinol-phosphate aminotransferase: hisC (V6W81_18490).
8) L-Histidinol phosphate <=> L-Histidinol. L-Histidinol phosphate + H2O <=> L-Histidinol + Orthophosphate (R03013, EC 3.1.3.15). Catalysed by histidinol-phosphatase (PHP family): V6W81_23590.
9) L-Histidinol <=> L-Histidinal. L-Histidinol + NAD+ <=> L-Histidinal + NADH + H+ (R03012, EC 1.1.1.23). Catalysed by histidinol dehydrogenase: hisD (V6W81_00765).
10) L-Histidinal <=> L-Histidine. L-Histidinal + H2O + NAD+ <=> L-Histidine + NADH + H+ (R01163, EC 1.1.1.23). Catalysed by histidinol dehydrogenase: hisD.

Lysine biosynthesis, DAP aminotransferase pathway, aspartate => lysine (module M00527, complete in this genome)
1) L-Aspartate <=> 4-Phospho-L-aspartate. Reaction R00480.
2) 4-Phospho-L-aspartate <=> L-Aspartate 4-semialdehyde. L-Aspartate 4-semialdehyde + Orthophosphate + NADP+ <=> 4-Phospho-L-aspartate + NADPH + H+ (R02291, EC 1.2.1.11). Catalysed by aspartate-semialdehyde dehydrogenase: asd (V6W81_13210).
3) L-Aspartate 4-semialdehyde <=> (2S,4S)-4-Hydroxy-2,3,4,5-tetrahydrodipicolinate. L-Aspartate 4-semialdehyde + Pyruvate <=> (2S,4S)-4-Hydroxy-2,3,4,5-tetrahydrodipicolinate + H2O (R10147, EC 4.3.3.7). Catalysed by 4-hydroxy-tetrahydrodipicolinate synthase: dapA (V6W81_11365).
4) (2S,4S)-4-Hydroxy-2,3,4,5-tetrahydrodipicolinate <=> 2,3,4,5-Tetrahydrodipicolinate. 2,3,4,5-Tetrahydrodipicolinate + NAD+ + H2O <=> (2S,4S)-4-Hydroxy-2,3,4,5-tetrahydrodipicolinate + NADH + H+ (R04198, EC 1.17.1.8). Catalysed by 4-hydroxy-tetrahydrodipicolinate reductase: dapB (V6W81_18405). Alternatively: 2,3,4,5-Tetrahydrodipicolinate + NADP+ + H2O <=> (2S,4S)-4-Hydroxy-2,3,4,5-tetrahydrodipicolinate + NADPH + H+ (R04199, EC 1.17.1.8). Catalysed by 4-hydroxy-tetrahydrodipicolinate reductase: dapB.
5) 2,3,4,5-Tetrahydrodipicolinate <=> LL-2,6-Diaminoheptanedioate. LL-2,6-Diaminoheptanedioate + 2-Oxoglutarate <=> 2,3,4,5-Tetrahydrodipicolinate + L-Glutamate + H2O (R07613, EC 2.6.1.83). Catalysed by LL-diaminopimelate aminotransferase: V6W81_21335.
6) LL-2,6-Diaminoheptanedioate <=> meso-2,6-Diaminoheptanedioate (R02735, EC 5.1.1.7). Catalysed by diaminopimelate epimerase: dapF (V6W81_19645).
7) meso-2,6-Diaminoheptanedioate <=> L-Lysine. meso-2,6-Diaminoheptanedioate <=> L-Lysine + CO2 (R00451, EC 4.1.1.20). Catalysed by diaminopimelate decarboxylase: lysA (V6W81_18825).

Shikimate pathway, phosphoenolpyruvate + erythrose-4P => chorismate (module M00022, complete in this genome)
1) Phosphoenolpyruvate + D-Erythrose 4-phosphate <=> 2-Dehydro-3-deoxy-D-arabino-heptonate 7-phosphate. Phosphoenolpyruvate + D-Erythrose 4-phosphate + H2O <=> 2-Dehydro-3-deoxy-D-arabino-heptonate 7-phosphate + Orthophosphate (R01826, EC 2.5.1.54). Catalysed by 3-deoxy-7-phosphoheptulonate synthase: aroF (V6W81_08760).
2) 2-Dehydro-3-deoxy-D-arabino-heptonate 7-phosphate <=> 3-Dehydroquinate. 2-Dehydro-3-deoxy-D-arabino-heptonate 7-phosphate <=> 3-Dehydroquinate + Orthophosphate (R03083, EC 4.2.3.4). Catalysed by 3-dehydroquinate synthase: aroB (V6W81_18530).
3) 3-Dehydroquinate <=> 3-Dehydroshikimate. 3-Dehydroquinate <=> 3-Dehydroshikimate + H2O (R03084, EC 4.2.1.10). Catalysed by 3-dehydroquinate dehydratase II: aroQ (V6W81_19170).
4) 3-Dehydroshikimate <=> Shikimate. Reaction R02413.
5) Shikimate <=> Shikimate 3-phosphate. Reaction R02412.
6) Shikimate 3-phosphate <=> 5-O-(1-Carboxyvinyl)-3-phosphoshikimate. Phosphoenolpyruvate + Shikimate 3-phosphate <=> Orthophosphate + 5-O-(1-Carboxyvinyl)-3-phosphoshikimate (R03460, EC 2.5.1.19). Catalysed by 3-phosphoshikimate 1-carboxyvinyltransferase: aroA (V6W81_19820).
7) 5-O-(1-Carboxyvinyl)-3-phosphoshikimate <=> Chorismate. 5-O-(1-Carboxyvinyl)-3-phosphoshikimate <=> Chorismate + Orthophosphate (R01714, EC 4.2.3.5). Catalysed by chorismate synthase: aroC (V6W81_18535).

C5 isoprenoid biosynthesis, non-mevalonate pathway (module M00096, complete in this genome)
1) D-Glyceraldehyde 3-phosphate + Pyruvate <=> 1-Deoxy-D-xylulose 5-phosphate. Reaction R05636.
2) 1-Deoxy-D-xylulose 5-phosphate <=> 2-C-Methyl-D-erythritol 4-phosphate. Reaction R05688.
3) 2-C-Methyl-D-erythritol 4-phosphate <=> 4-(Cytidine 5'-diphospho)-2-C-methyl-D-erythritol. Reaction R05633.
4) 4-(Cytidine 5'-diphospho)-2-C-methyl-D-erythritol <=> 2-Phospho-4-(cytidine 5'-diphospho)-2-C-methyl-D-erythritol. 4-(Cytidine 5'-diphospho)-2-C-methyl-D-erythritol + ATP <=> 2-Phospho-4-(cytidine 5'-diphospho)-2-C-methyl-D-erythritol + ADP (R05634, EC 2.7.1.148). Catalysed by 4-diphosphocytidyl-2-C-methyl-D-erythritol kinase: ispE (V6W81_00180).
5) 2-Phospho-4-(cytidine 5'-diphospho)-2-C-methyl-D-erythritol <=> 2-C-Methyl-D-erythritol 2,4-cyclodiphosphate. 2-Phospho-4-(cytidine 5'-diphospho)-2-C-methyl-D-erythritol <=> 2-C-Methyl-D-erythritol 2,4-cyclodiphosphate + CMP (R05637, EC 4.6.1.12). Catalysed by 2-C-methyl-D-erythritol 2,4-cyclodiphosphate synthase: ispF (V6W81_25760).
6) 2-C-Methyl-D-erythritol 2,4-cyclodiphosphate <=> 1-Hydroxy-2-methyl-2-butenyl 4-diphosphate. 2-C-Methyl-D-erythritol 2,4-cyclodiphosphate + 2 Reduced ferredoxin <=> 1-Hydroxy-2-methyl-2-butenyl 4-diphosphate + H2O + 2 Oxidized ferredoxin (R08689, EC 1.17.7.1). Catalysed by (E)-4-hydroxy-3-methylbut-2-enyl-diphosphate synthase: ispG (V6W81_22940). Alternatively: 1-Hydroxy-2-methyl-2-butenyl 4-diphosphate + H2O + Oxidized flavodoxin <=> 2-C-Methyl-D-erythritol 2,4-cyclodiphosphate + Reduced flavodoxin (R10859, EC 1.17.7.3). Catalysed by (E)-4-hydroxy-3-methylbut-2-enyl-diphosphate synthase: ispG.
7) 1-Hydroxy-2-methyl-2-butenyl 4-diphosphate <=> Isopentenyl diphosphate. Reaction R05884.
8) Isopentenyl diphosphate <=> Dimethylallyl diphosphate (R01123, EC 5.3.3.2). Catalysed by isopentenyl-diphosphate Delta-isomerase: fni (V6W81_26530).

Leucine biosynthesis, 2-oxoisovalerate => 2-oxoisocaproate (module M00432, complete in this genome)
1) 3-Methyl-2-oxobutanoic acid + Acetyl-CoA <=> alpha-Isopropylmalate. Reaction R01213.
2) alpha-Isopropylmalate <=> (2R,3S)-3-Isopropylmalate. alpha-Isopropylmalate <=> 2-Isopropylmaleate + H2O (R03968, EC 4.2.1.33). Catalysed by 3-isopropylmalate/(R)-2-methylmalate dehydratase large subunit: leuC (V6W81_18225); 3-isopropylmalate/(R)-2-methylmalate dehydratase small subunit: leuD (V6W81_18220). Then: (2R,3S)-3-Isopropylmalate <=> 2-Isopropylmaleate + H2O (R04001, EC 4.2.1.33). Catalysed by 3-isopropylmalate/(R)-2-methylmalate dehydratase large subunit: leuC; 3-isopropylmalate/(R)-2-methylmalate dehydratase small subunit: leuD.
3) (2R,3S)-3-Isopropylmalate => 4-Methyl-2-oxopentanoate. (2R,3S)-3-Isopropylmalate + NAD+ <=> (2S)-2-Isopropyl-3-oxosuccinate + NADH + H+ (R04426, EC 1.1.1.85). Catalysed by 3-isopropylmalate dehydrogenase: leuB (V6W81_08465). Then: 4-Methyl-2-oxopentanoate + CO2 <=> (2S)-2-Isopropyl-3-oxosuccinate (R01652). Non-enzymatic.

Cysteine biosynthesis, serine => cysteine (module M00021, complete in this genome)
1) L-Serine <=> O-Acetyl-L-serine. L-Serine + Acetyl-CoA <=> O-Acetyl-L-serine + CoA (R00586, EC 2.3.1.30). Catalysed by serine O-acetyltransferase: cysE (V6W81_25750).
2) O-Acetyl-L-serine + Hydrogen sulfide <=> L-Cysteine. O-Acetyl-L-serine + Hydrogen sulfide <=> L-Cysteine + Acetate (R00897, EC 2.5.1.47). Catalysed by cysteine synthase: cysK (V6W81_00335), cysK (V6W81_19365).

Heme biosynthesis, plants and bacteria, glutamate => heme (module M00121, partly present)
1) L-Glutamate <=> L-Glutamyl-tRNA(Glu). Reaction R05578.
2) L-Glutamyl-tRNA(Glu) <=> (S)-4-Amino-5-oxopentanoate. L-Glutamyl-tRNA(Glu) + NADPH + H+ <=> (S)-4-Amino-5-oxopentanoate + tRNA(Glu) + NADP+ (R04109, EC 1.2.1.70). Catalysed by glutamyl-tRNA reductase: hemA (V6W81_22920).
3) (S)-4-Amino-5-oxopentanoate <=> 5-Aminolevulinate. Reaction R02272.
4) 5-Aminolevulinate <=> Porphobilinogen. 2 5-Aminolevulinate <=> Porphobilinogen + 2 H2O (R00036, EC 4.2.1.24). Catalysed by porphobilinogen synthase: hemB (V6W81_22895).
5) Porphobilinogen <=> Hydroxymethylbilane. 4 Porphobilinogen + H2O <=> Hydroxymethylbilane + 4 Ammonia (R00084, EC 2.5.1.61). Catalysed by hydroxymethylbilane synthase: hemC (V6W81_22905).
6) Hydroxymethylbilane <=> Uroporphyrinogen III. Hydroxymethylbilane <=> Uroporphyrinogen III + H2O (R03165, EC 4.2.1.75). Catalysed by uroporphyrinogen III methyltransferase / synthase: cobA (V6W81_22900).
7) Uroporphyrinogen III <=> Coproporphyrinogen III. Uroporphyrinogen III <=> Coproporphyrinogen III + 4 CO2 (R03197, EC 4.1.1.37). Catalysed by uroporphyrinogen decarboxylase: hemE (V6W81_09990).
8) Coproporphyrinogen III <=> Protoporphyrinogen IX. Reaction R03220 or R06895.
9) Protoporphyrinogen IX <=> Protoporphyrin. Protoporphyrinogen IX + 3 Oxygen <=> Protoporphyrin + 3 Hydrogen peroxide (R03222, EC 1.3.3.4). Catalysed by protoporphyrinogen/coproporphyrinogen III oxidase: hemG (V6W81_04015), hemY (V6W81_10000).
10) Protoporphyrin <=> Heme. Protoporphyrin + Fe2+ <=> Heme + 2 H+ (R00310, EC 4.98.1.1). Catalysed by protoporphyrin/coproporphyrin ferrochelatase: hemH (V6W81_09995).

Glyoxylate cycle (module M00012, partly present)
1) Acetyl-CoA + Oxaloacetate <=> Citrate. Citrate + CoA <=> Acetyl-CoA + H2O + Oxaloacetate (R00351, EC 2.3.3.5). Catalysed by 2-methylcitrate synthase: citZ (V6W81_09620).
2) Citrate <=> cis-Aconitate. Citrate <=> cis-Aconitate + H2O (R01325, EC 4.2.1.3). Catalysed by aconitate hydratase A / 2-methylisocitrate dehydratase: acnA (V6W81_03375).
3) cis-Aconitate <=> Isocitrate. Isocitrate <=> cis-Aconitate + H2O (R01900, EC 4.2.1.3). Catalysed by aconitate hydratase A / 2-methylisocitrate dehydratase: acnA.
4) Isocitrate <=> Glyoxylate. Reaction R00479.
5) Acetyl-CoA + Glyoxylate => (S)-Malate. Reaction R00472 or R00473 then R10612.
6) (S)-Malate <=> Oxaloacetate. (S)-Malate + NAD+ <=> Oxaloacetate + NADH + H+ (R00342, EC 1.1.1.37). Catalysed by malate dehydrogenase: mdh (V6W81_09630).

Pantothenate biosynthesis, valine/L-aspartate => pantothenate (module M00119, partly present)
1) L-Valine <=> 3-Methyl-2-oxobutanoic acid. Reaction R01214 (ilvE), as in step 5 of module M00019.
2) 3-Methyl-2-oxobutanoic acid <=> 2-Dehydropantoate. 5,10-Methylenetetrahydrofolate + 3-Methyl-2-oxobutanoic acid + H2O <=> Tetrahydrofolate + 2-Dehydropantoate (R01226, EC 2.1.2.11). Catalysed by 3-methyl-2-oxobutanoate hydroxymethyltransferase: panB (V6W81_18375).
3) 2-Dehydropantoate <=> (R)-Pantoate. Reaction R02472.
4) New starting compound: L-Aspartate <=> beta-Alanine. L-Aspartate <=> beta-Alanine + CO2 (R00489, EC 4.1.1.11). Catalysed by aspartate 1-decarboxylase: panD (V6W81_18365).
5) (R)-Pantoate + beta-Alanine <=> Pantothenate. ATP + (R)-Pantoate + beta-Alanine <=> AMP + Diphosphate + Pantothenate (R02473, EC 6.3.2.1). Catalysed by pantoate--beta-alanine ligase: panC (V6W81_18370).

Ornithine-ammonia cycle (module M00978, partly present)
1) Ammonia <=> L-Glutamine. ATP + L-Glutamate + Ammonia <=> ADP + Orthophosphate + L-Glutamine (R00253, EC 6.3.1.2). Catalysed by glutamine synthetase: glnA (V6W81_08765), glnA (V6W81_17495).
2) L-Glutamine <=> Carbamoyl phosphate. 2 ATP + L-Glutamine + HCO3- + H2O <=> 2 ADP + Orthophosphate + L-Glutamate + Carbamoyl phosphate (R00575, EC 6.3.5.5). Catalysed by carbamoyl-phosphate synthase large subunit: carB (V6W81_20100); carbamoyl-phosphate synthase small subunit: carA (V6W81_20105).
3) Carbamoyl phosphate <=> L-Citrulline. Carbamoyl phosphate + L-Ornithine <=> Orthophosphate + L-Citrulline (R01398, EC 2.1.3.3). Catalysed by ornithine carbamoyltransferase: argF (V6W81_26060).
4) L-Citrulline <=> N-(L-Arginino)succinate. Reaction R01954.
5) N-(L-Arginino)succinate <=> L-Arginine. N-(L-Arginino)succinate <=> Fumarate + L-Arginine (R01086, EC 4.3.2.1). Catalysed by argininosuccinate lyase: argH (V6W81_26050).
6) L-Arginine <=> CO2 + Ammonia. Reaction R13308.

Phenylalanine biosynthesis, chorismate => phenylpyruvate => phenylalanine (module M00024, partly present)
1) Chorismate <=> Prephenate (R01715, EC 5.4.99.5). Catalysed by chorismate mutase: aroH (V6W81_18525).
2) Prephenate <=> Phenylpyruvate. Prephenate <=> Phenylpyruvate + H2O + CO2 (R01373, EC 4.2.1.51). Catalysed by prephenate dehydratase: pheA (V6W81_22755).
3) Phenylpyruvate <=> L-Phenylalanine. L-Phenylalanine + 2-Oxoglutarate <=> Phenylpyruvate + L-Glutamate (R00694, EC 2.6.1.9). Catalysed by histidinol-phosphate aminotransferase: hisC.

Threonine biosynthesis, aspartate => homoserine => threonine (module M00018, partly present)
1) L-Aspartate <=> 4-Phospho-L-aspartate. Reaction R00480.
2) 4-Phospho-L-aspartate <=> L-Aspartate 4-semialdehyde. Reaction R02291 (asd), as in step 2 of module M00527.
3) L-Aspartate 4-semialdehyde <=> L-Homoserine. Reaction R01773 or R01775.
4) L-Homoserine <=> O-Phospho-L-homoserine. ATP + L-Homoserine <=> ADP + O-Phospho-L-homoserine (R01771, EC 2.7.1.39). Catalysed by homoserine kinase: thrB (V6W81_22760).
5) O-Phospho-L-homoserine <=> L-Threonine. O-Phospho-L-homoserine + H2O <=> L-Threonine + Orthophosphate (R01466, EC 4.2.3.1). Catalysed by threonine synthase: thrC (V6W81_22765).

Further reactions
15-cis-Phytoene <=> all-trans-Phytofluene. 15-cis-Phytoene + Acceptor <=> all-trans-Phytofluene + Reduced acceptor (R09692, EC 1.3.99.28, 1.3.99.29, 1.3.99.31). Catalysed by phytoene desaturase: crtI (V6W81_26560), crtI (V6W81_26565).
all-trans-Phytofluene <=> all-trans-zeta-Carotene. all-trans-Phytofluene + Acceptor <=> all-trans-zeta-Carotene + Reduced acceptor (R04787, EC 1.3.99.28, 1.3.99.29, 1.3.99.31). Catalysed by phytoene desaturase: crtI.
all-trans-zeta-Carotene <=> all-trans-Neurosporene. all-trans-zeta-Carotene + Reduced acceptor + Oxygen <=> all-trans-Neurosporene + 2 H2O + Acceptor (R04798, EC 1.3.99.26, 1.3.99.28, 1.3.99.31). Catalysed by phytoene desaturase: crtI.
all-trans-Neurosporene <=> Lycopene. all-trans-Neurosporene + Reduced acceptor + Oxygen <=> Lycopene + Acceptor + 2 H2O (R04800, EC 1.3.99.26, 1.3.99.31). Catalysed by phytoene desaturase: crtI.
Glycine <=> L-Serine. 5,10-Methylenetetrahydrofolate + Glycine + H2O <=> Tetrahydrofolate + L-Serine (R00945, EC 2.1.2.1). Catalysed by glycine hydroxymethyltransferase: glyA (V6W81_26430).
Glycine <=> Ammonia. Glycine + Tetrahydrofolate + NAD+ <=> 5,10-Methylenetetrahydrofolate + Ammonia + CO2 + NADH + H+ (R01221, EC 1.4.1.27). Catalysed by glycine cleavage system P protein (glycine dehydrogenase) subunit 1: gcvPA (V6W81_22305); dihydrolipoyl dehydrogenase: lpdA (V6W81_15200), lpdA (V6W81_17260), lpdA (V6W81_18950); glycine cleavage system T protein (aminomethyltransferase): gcvT (V6W81_22300); glycine cleavage system H protein: gcvH (V6W81_22295).
GTP <=> 2,5-Diamino-6-(5-phospho-D-ribosylamino)pyrimidin-4(3H)-one. GTP + 4 H2O <=> Formate + 2,5-Diamino-6-(5-phospho-D-ribosylamino)pyrimidin-4(3H)-one + 2 Orthophosphate (R00425, EC 3.5.4.25). Catalysed by GTP cyclohydrolase II: V6W81_27460.
2,5-Diamino-6-(5-phospho-D-ribosylamino)pyrimidin-4(3H)-one <=> 5-Amino-6-(5'-phosphoribosylamino)uracil. 2,5-Diamino-6-(5-phospho-D-ribosylamino)pyrimidin-4(3H)-one + H2O <=> 5-Amino-6-(5'-phosphoribosylamino)uracil + Ammonia (R03459, EC 3.5.4.26). Catalysed by diaminohydroxyphosphoribosylaminopyrimidine deaminase / 5-amino-6-(5-phosphoribosylamino)uracil reductase: ribD (V6W81_18810).
5-Amino-6-(5'-phosphoribosylamino)uracil <=> 5-Amino-6-(5'-phospho-D-ribitylamino)uracil. 5-Amino-6-(5'-phospho-D-ribitylamino)uracil + NADP+ <=> 5-Amino-6-(5'-phosphoribosylamino)uracil + NADPH + H+ (R03458, EC 1.1.1.193). Catalysed by diaminohydroxyphosphoribosylaminopyrimidine deaminase / 5-amino-6-(5-phosphoribosylamino)uracil reductase: ribD.
5-Amino-6-(1-D-ribitylamino)uracil + L-3,4-Dihydroxybutan-2-one 4-phosphate <=> 6,7-Dimethyl-8-(D-ribityl)lumazine. 5-Amino-6-(1-D-ribitylamino)uracil + L-3,4-Dihydroxybutan-2-one 4-phosphate <=> 6,7-Dimethyl-8-(D-ribityl)lumazine + 2 H2O + Orthophosphate (R04457, EC 2.5.1.78). Catalysed by 6,7-dimethyl-8-ribityllumazine synthase: ribE (V6W81_18795).
6,7-Dimethyl-8-(D-ribityl)lumazine <=> Riboflavin. 2 6,7-Dimethyl-8-(D-ribityl)lumazine <=> Riboflavin + 5-Amino-6-(1-D-ribitylamino)uracil (R00066, EC 2.5.1.9). Catalysed by riboflavin synthase: ribE (V6W81_18805).
Uroporphyrinogen III <=> Precorrin 2. 2 S-Adenosyl-L-methionine + Uroporphyrinogen III <=> 2 S-Adenosyl-L-homocysteine + Precorrin 2 (R03194, EC 2.1.1.107). Catalysed by uroporphyrin-III C-methyltransferase: cobA (V6W81_28045); uroporphyrinogen III methyltransferase / synthase: cobA.
Anthraniloyl-CoA <=> 2-Methylquinolin-4-ol. Anthraniloyl-CoA + 2 Malonyl-CoA <=> 2-Methylquinolin-4-ol + 3 CO2 + 3 CoA (R12049, EC 2.3.1.-). Catalysed by acyl carrier protein: acpP (V6W81_10870).
Indoleglycerol phosphate <=> Indole. Indoleglycerol phosphate <=> Indole + D-Glyceraldehyde 3-phosphate (R02340, EC 4.2.1.20). Catalysed by tryptophan synthase alpha chain: trpA (V6W81_18495).
L-Methionine <=> S-Adenosyl-L-methionine. Orthophosphate + Diphosphate + S-Adenosyl-L-methionine <=> ATP + L-Methionine + H2O (R00177, EC 2.5.1.6). Catalysed by S-adenosylmethionine synthetase: metK (V6W81_26245).
ADP-glucose <=> Amylose. ADP-glucose + Amylose <=> ADP + Amylose (R02421, EC 2.4.1.21). Catalysed by starch synthase: glgA (V6W81_17185).
Bisanhydrobacterioruberin <=> Monoanhydrobacterioruberin. Monoanhydrobacterioruberin <=> Bisanhydrobacterioruberin + H2O (R12712, EC 4.2.1.161). Catalysed by bisanhydrobacterioruberin hydratase: V6W81_26550.
Monoanhydrobacterioruberin <=> Bacterioruberin. Bacterioruberin <=> Monoanhydrobacterioruberin + H2O (R12711, EC 4.2.1.161). Catalysed by bisanhydrobacterioruberin hydratase: V6W81_26550.
Chorismate <=> Anthranilate. Chorismate + Ammonia <=> Anthranilate + Pyruvate + H2O (R00985, EC 4.1.3.27). Catalysed by anthranilate synthase component I: trpE (V6W81_18520).
Chorismate <=> Anthranilate. Chorismate + L-Glutamine <=> Anthranilate + Pyruvate + L-Glutamate (R00986, EC 4.1.3.27). Catalysed by anthranilate synthase component I: trpE.
